One subsystem of microbacterium_CSC_031_model annotated_curated (pnnl-predictive-phenomics/concerto), a genome-scale metabolic model of an organism or community that the file does not name: 53 reactions.
The model file names no subsystems; reactions are grouped by the subsystem or pathway that their identifiers have in BiGG, VMH, KEGG or MetaCyc, so a group may be only a fragment of its pathway.

reaction | equation | compartment | EC | gene rule | PMID
R 3 Hydroxyacid Acyl CoA Synthetase  C40 | ATP + (R)-3-Hydroxybutanoate + CoA => (R)-3-Hydroxybutyryl-CoA + AMP + Diphosphate | C_c | - | - | -
3R  3 Hydroxyacyl CoANADP oxidoreductase | 3 oxo 4Z decenoyl CoA [C_c] + H+ [cytosol] + NADPH [cytosol] <=> 3 Hydroxy 4Z decenoyl CoA [C_c] + NADP+ [cytosol] | several | - | - | -
3 hydroxyacyl Coa dehydratase   R  3 hydroxy  4Z  decenyl CoA | 3 Hydroxy 4Z decenoyl CoA [C_c] <=> 2 trans 4 cis decadienoyl CoA [C_c] + H2O [cytosol] | several | - | - | -
R hydroxy phenyl acyl CoA thioesterase  C101 | 3 Hydroxy 4Z decenoyl CoA [C_c] + H2O [cytosol] => 3 Hydroxy 4Z decenic acid [C_c] + CoA [C_c] + H+ [cytosol] | several | - | - | -
R 3 Hydroxyacid Acyl CoA Synthetase  C101 | 3 Hydroxy 4Z decenic acid + ATP + CoA => 3 Hydroxy 4Z decenoyl CoA + AMP + Diphosphate | C_c | - | - | -
R  Hydroxyacyl CoANADP oxidoreductase | 3 Oxo 6 acetylthiohexanoyl CoA [C_c] + H+ [cytosol] + NADPH [cytosol] <=> 3 Hydroxy 6 acetylthiohexanoyl CoA [C_c] + NADP+ [cytosol] | several | - | - | -
3 hydroxyacyl Coa dehydratase   3R  3 hydroxy 6 acetylthiohexanoyl CoA | 3 Hydroxy 6 acetylthiohexanoyl CoA [C_c] <=> 6 acetylthiohex 2 enoyl CoA [C_c] + H2O [cytosol] | several | - | - | -
R hydroxy acetylthio acyl CoA thioesterase  Acetylthio C60 | 3 Hydroxy 6 acetylthiohexanoyl CoA [C_c] + H2O [cytosol] => 3 Hydroxy 6acetylthiohexanoic acid [C_c] + CoA [C_c] + H+ [cytosol] | several | - | - | -
R 3 Hydroxyacid Acyl CoA Synthetase  Acetylthio C60 | 3 Hydroxy 6acetylthiohexanoic acid + ATP + CoA => 3 Hydroxy 6 acetylthiohexanoyl CoA + AMP + Diphosphate | C_c | - | - | -
R 3 Hydroxyacid Acyl CoA Synthetase  C100 | 3 hydroxydecanoic acid + ATP + CoA => (R)-Hydroxydecanoyl-CoA + AMP + Diphosphate | C_c | - | - | -
R hydroxy acyl CoA thioesterase  C100 | (R)-Hydroxydecanoyl-CoA [C_c] + H2O [cytosol] => 3 hydroxydecanoic acid [C_c] + CoA [C_c] + H+ [cytosol] | several | - | - | -
R 3 Hydroxyacid Acyl CoA Synthetase  C120 | 3 Hydroxydodecanoic acid + ATP + CoA => (R)-3-Hydroxydodecanoyl-CoA + AMP + Diphosphate | C_c | - | - | -
R hydroxy acyl CoA thioesterase  C120 | (R)-3-Hydroxydodecanoyl-CoA [C_c] + H2O [cytosol] => 3 Hydroxydodecanoic acid [C_c] + CoA [C_c] + H+ [cytosol] | several | - | - | -
R 3 Hydroxyacid Acyl CoA Synthetase  C121 | 3 Hydroxydodecanoic 5 en acid + ATP + CoA => (R)-Hydroxydodecanoyl-5-en-CoA + AMP + Diphosphate | C_c | - | - | -
R hydroxy acyl CoA thioesterase  C121 | (R)-Hydroxydodecanoyl-5-en-CoA [C_c] + H2O [cytosol] => 3 Hydroxydodecanoic 5 en acid [C_c] + CoA [C_c] + H+ [cytosol] | several | - | - | -
R 3 Hydroxyacid Acyl CoA Synthetase  C121d6 | 3 Hydroxydodecanoic 6 en acid + ATP + CoA => 3 hydroxy 6Z dodedecenyl CoA + AMP + Diphosphate | C_c | - | - | -
R hydroxy acyl CoA thioesterase  C121d6 | 3 hydroxy 6Z dodedecenyl CoA [C_c] + H2O [cytosol] => 3 Hydroxydodecanoic 6 en acid [C_c] + CoA [C_c] + H+ [cytosol] | several | - | - | -
R 3 Hydroxyacid Acyl CoA Synthetase  C140 | 3 Hydroxytetradecanoic acid + ATP + CoA => (R)-3-hydroxytetradecanoyl-coa + AMP + Diphosphate | C_c | - | - | -
R hydroxy acyl CoA thioesterase  C140 | (R)-3-hydroxytetradecanoyl-coa [C_c] + H2O [cytosol] => 3 Hydroxytetradecanoic acid [C_c] + CoA [C_c] + H+ [cytosol] | several | - | - | -
R 3 Hydroxyacid Acyl CoA Synthetase  C141 | 3 hydroxy cis myristol 7 en + ATP + CoA => (R)-3-hydroxy-cis-myristol-7-eoyl-CoA + AMP + Diphosphate | C_c | - | - | -
R hydroxy acyl CoA thioesterase  C141 | (R)-3-hydroxy-cis-myristol-7-eoyl-CoA [C_c] + H2O [cytosol] => 3 hydroxy cis myristol 7 en [C_c] + CoA [C_c] + H+ [cytosol] | several | - | - | -
R 3 Hydroxyacid Acyl CoA Synthetase  C141 | 3 hydroxy 5Z tetradecenic acid + ATP + CoA => 3 hydroxy 5Z tetradecenyl CoA + AMP + Diphosphate | C_c | - | - | -
R hydroxy acyl CoA thioesterase  C141 | 3 hydroxy 5Z tetradecenyl CoA [C_c] + H2O [cytosol] => 3 hydroxy 5Z tetradecenic acid [C_c] + CoA [C_c] + H+ [cytosol] | several | - | - | -
R 3 Hydroxyacid Acyl CoA Synthetase  C142 | 3 hydroxy 5Z 8Z tetradecedienic acid + ATP + CoA => 3 hydroxy 5Z 8Z tetradecedienyl CoA + AMP + Diphosphate | C_c | - | - | -
R hydroxy acyl CoA thioesterase  C142 | 3 hydroxy 5Z 8Z tetradecedienyl CoA [C_c] + H2O [cytosol] => 3 hydroxy 5Z 8Z tetradecedienic acid [C_c] + CoA [C_c] + H+ [cytosol] | several | - | - | -
R 3 Hydroxyacid Acyl CoA Synthetase  C160 | 3 Hydroxyhexadecanoic acid + ATP + CoA => 3 Hydroxyhexadecanoyl CoA + AMP + Diphosphate | C_c | - | - | -
R hydroxy acyl CoA thioesterase  C160 | 3 Hydroxyhexadecanoyl CoA [C_c] + H2O [cytosol] => 3 Hydroxyhexadecanoic acid [C_c] + CoA [C_c] + H+ [cytosol] | several | - | - | -
R 3 Hydroxyacid Acyl CoA Synthetase  C50 | 3 Hydroxypentanoic acid + ATP + CoA => 3 Hydroxpypentoyl CoA + AMP + Diphosphate | C_c | - | - | -
R hydroxy acyl CoA thioesterase  C50 | 3 Hydroxpypentoyl CoA [C_c] + H2O [cytosol] => 3 Hydroxypentanoic acid [C_c] + CoA [C_c] + H+ [cytosol] | several | - | - | -
R 3 Hydroxyacid Acyl CoA Synthetase  C60 | 3 hydroxyhexanoic acid + ATP + CoA => (R)-Hydroxyhexanoyl-CoA + AMP + Diphosphate | C_c | - | - | -
R hydroxy acyl CoA thioesterase  C60 | (R)-Hydroxyhexanoyl-CoA [C_c] + H2O [cytosol] => 3 hydroxyhexanoic acid [C_c] + CoA [C_c] + H+ [cytosol] | several | - | - | -
R 3 Hydroxyacid Acyl CoA Synthetase  C70 | 3 hydroxyheptanoic acid + ATP + CoA => 3 Hydroxyheptanoyl CoA + AMP + Diphosphate | C_c | - | - | -
R hydroxy acyl CoA thioesterase  C70 | 3 Hydroxyheptanoyl CoA [C_c] + H2O [cytosol] => 3 hydroxyheptanoic acid [C_c] + CoA [C_c] + H+ [cytosol] | several | - | - | -
R 3 Hydroxyacid Acyl CoA Synthetase  C80 | 3 hydroxyoctanoic acid + ATP + CoA => (R)-Hydroxyoctanoyl-CoA + AMP + Diphosphate | C_c | - | - | -
R hydroxy acyl CoA thioesterase  C80 | (R)-Hydroxyoctanoyl-CoA [C_c] + H2O [cytosol] => 3 hydroxyoctanoic acid [C_c] + CoA [C_c] + H+ [cytosol] | several | - | - | -
R 3 Hydroxyacid Acyl CoA Synthetase  C90 | 3 hydroxynonanoic acid + ATP + CoA => 3 Hydroxynonanoyl CoA + AMP + Diphosphate | C_c | - | - | -
R hydroxy acyl CoA thioesterase  C90 | 3 Hydroxynonanoyl CoA [C_c] + H2O [cytosol] => 3 hydroxynonanoic acid [C_c] + CoA [C_c] + H+ [cytosol] | several | - | - | -
R 3 Hydroxyacid Acyl CoA Synthetase  Phenyl C100 | 3 Hydroxy 10 phenyldecanoic acid + ATP + CoA => 3 Hydroxyphenyldecanoyl CoA + AMP + Diphosphate | C_c | - | - | -
R hydroxy phenyl acyl CoA thioesterase  Phenyl C100 | 3 Hydroxyphenyldecanoyl CoA [C_c] + H2O [cytosol] => 3 Hydroxy 10 phenyldecanoic acid [C_c] + CoA [C_c] + H+ [cytosol] | several | - | - | -
R 3 Hydroxyacid Acyl CoA Synthetase  Phenyl C40 | 3 Hydroxyphenylbutanoic acid + ATP + CoA => 3 Hydroxyphenylbutanoyl CoA + AMP + Diphosphate | C_c | - | - | -
R hydroxy phenyl acyl CoA thioesterase  Phenyl C40 | 3 Hydroxyphenylbutanoyl CoA [C_c] + H2O [cytosol] => 3 Hydroxyphenylbutanoic acid [C_c] + CoA [C_c] + H+ [cytosol] | several | - | - | -
R 3 Hydroxyacid Acyl CoA Synthetase  Phenyl C50 | 3 Hydroxy 5 phenylpentanoic acic + ATP + CoA => 3 Hydroxyphenylpentanoyl CoA + AMP + Diphosphate | C_c | - | - | -
R hydroxy phenyl acyl CoA thioesterase  Phenyl C50 | 3 Hydroxyphenylpentanoyl CoA [C_c] + H2O [cytosol] => 3 Hydroxy 5 phenylpentanoic acic [C_c] + CoA [C_c] + H+ [cytosol] | several | - | - | -
R 3 Hydroxyacid Acyl CoA Synthetase  Phenyl C60 | 3 Hydroxy 6 phenylhexanoic acid + ATP + CoA => 3 Hydroxyphenylhexanoyl CoA + AMP + Diphosphate | C_c | - | - | -
R hydroxy phenyl acyl CoA thioesterase  Phenyl C60 | 3 Hydroxyphenylhexanoyl CoA [C_c] + H2O [cytosol] => 3 Hydroxy 6 phenylhexanoic acid [C_c] + CoA [C_c] + H+ [cytosol] | several | - | - | -
R 3 Hydroxyacid Acyl CoA Synthetase  Phenyl C70 | 3 Hydroxy 7 phenylheptanoic acid + ATP + CoA => 3 Hydroxyphenylheptanoyl CoA + AMP + Diphosphate | C_c | - | - | -
R hydroxy phenyl acyl CoA thioesterase  Phenyl C70 | 3 Hydroxyphenylheptanoyl CoA [C_c] + H2O [cytosol] => 3 Hydroxy 7 phenylheptanoic acid [C_c] + CoA [C_c] + H+ [cytosol] | several | - | - | -
R 3 Hydroxyacid Acyl CoA Synthetase  Phenyl C80 | 3 Hydroxy 8 phenyloctanoic acid + ATP + CoA => 3 Hydroxyphenyloctanoyl CoA + AMP + Diphosphate | C_c | - | - | -
R hydroxy phenyl acyl CoA thioesterase  Phenyl C80 | 3 Hydroxyphenyloctanoyl CoA [C_c] + H2O [cytosol] => 3 Hydroxy 8 phenyloctanoic acid [C_c] + CoA [C_c] + H+ [cytosol] | several | - | - | -
R 3 Hydroxyacid Acyl CoA Synthetase  Phenyl C90 | 3 Hydroxy 9 phenylnonanoic acid + ATP + CoA => 3 Hydroxyphenylnonanoyl CoA + AMP + Diphosphate | C_c | - | - | -
R hydroxy phenyl acyl CoA thioesterase  Phenyl C90 | 3 Hydroxyphenylnonanoyl CoA [C_c] + H2O [cytosol] => 3 Hydroxy 9 phenylnonanoic acid [C_c] + CoA [C_c] + H+ [cytosol] | several | - | - | -
R 3 Hydroxyacid Acyl CoA Synthetase  Acetylthio C40 | 3 Hydroxy 4 acetylthiobutanoic acid + ATP + CoA => 3 Hydroxy 4 acetylthiobutanyl CoA + AMP + Diphosphate | C_c | - | - | -
R hydroxy acetylthio acyl CoA thioesterase  Acetylthio C40 | 3 Hydroxy 4 acetylthiobutanyl CoA [C_c] + H2O [cytosol] => 3 Hydroxy 4 acetylthiobutanoic acid [C_c] + CoA [C_c] + H+ [cytosol] | several | - | - | -

Subsystem: PHAs Metabolism